One subsystem of azospira_genomic (mishakula-group/community_sampling), a genome-scale metabolic model of an organism or community that the file does not name: 11 reactions and 1 gene.
The model file names no subsystems; reactions are grouped by the subsystem or pathway that their identifiers have in BiGG, VMH, KEGG or MetaCyc, so a group may be only a fragment of its pathway.

1. Adenosine:phosphate alpha-D-ribosyltransferase, EC 2.4.2.1
   Phosphate0 [oryzae_c] + Adenosine0 [oryzae_c] + 0.01 oryzae_PUNP1_oryzae_c upper bound [fraction_reaction] <=> Adenine0 [oryzae_c] + Ribose 1-phosphate0 [oryzae_c] + 0.01 oryzae_PUNP1_oryzae_c lower bound [fraction_reaction]
   Genes: oryzae_NC_016616_1_2683245_2683955
   KEGG R01561; MetaNetX MNXR103343

2. Deoxyadenosine:orthophosphate ribosyltransferase, EC 2.4.2.1
   Phosphate0 [oryzae_c] + Deoxyadenosine0 [oryzae_c] + 0.01 oryzae_PUNP2_oryzae_c upper bound [fraction_reaction] <=> Adenine0 [oryzae_c] + deoxyribose-1-phosphate0 [oryzae_c] + 0.01 oryzae_PUNP2_oryzae_c lower bound [fraction_reaction]
   Genes: oryzae_NC_016616_1_2683245_2683955
   KEGG R02557; MetaNetX MNXR103344

3. Deoxyguanosine:orthophosphate ribosyltransferase, EC 2.4.2.1
   Phosphate0 [oryzae_c] + Deoxyguanosine0 [oryzae_c] + 0.01 oryzae_PUNP4_oryzae_c upper bound [fraction_reaction] <=> Guanine0 [oryzae_c] + deoxyribose-1-phosphate0 [oryzae_c] + 0.01 oryzae_PUNP4_oryzae_c lower bound [fraction_reaction]
   Genes: oryzae_NC_016616_1_2683245_2683955
   KEGG R01969; MetaNetX MNXR103346

4. deoxyuridine:orthophosphate 2-deoxy-D-ribosyltransferase, EC 2.4.2.1
   Phosphate0 [oryzae_c] + Deoxyuridine0 [oryzae_c] + 0.01 oryzae_DURIPP_oryzae_c upper bound [fraction_reaction] <=> Uracil0 [oryzae_c] + deoxyribose-1-phosphate0 [oryzae_c] + 0.01 oryzae_DURIPP_oryzae_c lower bound [fraction_reaction]
   Genes: oryzae_NC_016616_1_2683245_2683955
   KEGG R02484; MetaNetX MNXR97818

5. Deoxyinosine:orthophosphate ribosyltransferase, EC 2.4.2.1
   Phosphate0 [oryzae_c] + Deoxyinosine0 [oryzae_c] + 0.01 oryzae_PUNP6_oryzae_c upper bound [fraction_reaction] <=> HYXN0 [oryzae_c] + deoxyribose-1-phosphate0 [oryzae_c] + 0.01 oryzae_PUNP6_oryzae_c lower bound [fraction_reaction]
   Genes: oryzae_NC_016616_1_2683245_2683955
   KEGG R02748; MetaNetX MNXR103348

6. inosine:phosphate alpha-D-ribosyltransferase, EC 2.4.2.1
   Phosphate0 [oryzae_c] + Inosine0 [oryzae_c] + 0.01 oryzae_PUNP5_oryzae_c upper bound [fraction_reaction] <=> Ribose 1-phosphate0 [oryzae_c] + HYXN0 [oryzae_c] + 0.01 oryzae_PUNP5_oryzae_c lower bound [fraction_reaction]
   Genes: oryzae_NC_016616_1_2683245_2683955
   KEGG R01863; MetaNetX MNXR103347

7. guanosine:phosphate alpha-D-ribosyltransferase, EC 2.4.2.1
   Phosphate0 [oryzae_c] + Guanosine0 [oryzae_c] + 0.01 oryzae_PUNP3_oryzae_c upper bound [fraction_reaction] <=> Ribose 1-phosphate0 [oryzae_c] + Guanine0 [oryzae_c] + 0.01 oryzae_PUNP3_oryzae_c lower bound [fraction_reaction]
   Genes: oryzae_NC_016616_1_2683245_2683955
   KEGG R02147; MetaNetX MNXR103345

8. purine-nucleoside:phosphate ribosyltransferase, EC 2.4.2.1
   Phosphate0 [oryzae_c] + Nebularine0 [oryzae_c] + 0.01 oryzae_PUNP8_oryzae_c upper bound [fraction_reaction] <=> Ribose 1-phosphate0 [oryzae_c] + Purine0 [oryzae_c] + 0.01 oryzae_PUNP8_oryzae_c lower bound [fraction_reaction]
   Genes: oryzae_NC_016616_1_2683245_2683955
   KEGG R08368; MetaNetX MNXR103350

9. N-Ribosylnicotinamide:orthophosphate ribosyltransferase, EC 2.4.2.1
   Phosphate0 [oryzae_c] + N-Ribosylnicotinamide0 [oryzae_c] + 0.01 oryzae_PNP_oryzae_c upper bound [fraction_reaction] => H+0 [oryzae_c] + Ribose 1-phosphate0 [oryzae_c] + Nicotinamide0 [oryzae_c]
   Genes: oryzae_NC_016616_1_2683245_2683955
   KEGG R02294; MetaNetX MNXR103048

10. Nicotinate D-ribonucleoside:orthophosphate ribosyltransferase, EC 2.4.2.1
   Phosphate0 [oryzae_c] + Nicotinate D-ribonucleoside0 [oryzae_c] + 0.01 oryzae_NP1_oryzae_c upper bound [fraction_reaction] => H+0 [oryzae_c] + Ribose 1-phosphate0 [oryzae_c] + Niacin0 [oryzae_c]
   Genes: oryzae_NC_016616_1_2683245_2683955
   KEGG R02295; MetaNetX MNXR102011

11. Xanthosine:orthophosphate ribosyltransferase, EC 2.4.2.1
   Phosphate0 [oryzae_c] + Xanthosine0 [oryzae_c] + 0.01 oryzae_PUNP7_oryzae_c upper bound [fraction_reaction] => Ribose 1-phosphate0 [oryzae_c] + XAN0 [oryzae_c]
   Genes: oryzae_NC_016616_1_2683245_2683955
   KEGG R02297; MetaNetX MNXR103349

Subsystem: nucleoside and nucleotide degradation (archaea)